AGORA2 Enterococcus faecium UAA825: Galactose metabolism
Organism: Enterococcus faecium UAA825
10 reactions and 11 genes.

1. 6-phospho-beta-galactosidase (6PGALSZ), EC 3.2.1.85
   H2O + Lactose 6-phosphate <=> 6-Phospho-D-galactose + D-glucose  (cytosol)

2. 6-phospho-beta-galactosidase (6PGALSZ2i), EC 3.2.1.85
   H2O + Lactose 6-phosphate <=> 6-Phospho-D-galactose + beta D-glucose  (cytosol)
   Genes: SKM_RS03315

3. galactose-6-phosphate isomerase (GAL6PI), EC 5.3.1.26
   6-Phospho-D-galactose <=> D-Tagatose 6-phosphate  (cytosol)

4. b-galactosidase (LACZ), EC 3.2.1.23
   H2O + Lactose => D-Galactose + D-glucose  (cytosol)
   Genes: SKM_RS13185 or SKM_RS13180

5. Galactokinase (GALK), EC 2.7.1.6
   ATP + D-Galactose => ADP + D-galactopyranose 1-phosphate + H+  (cytosol)
   Genes: SKM_RS05490

6. Galactose-1-Phosphate Uridylyltransferase (GALT), EC 2.7.7.10, 2.7.7.64
   D-galactopyranose 1-phosphate + H+ + UTP <=> Diphosphate + UDP-D-galactose(2-)  (cytosol)
   Genes: SKM_RS13660

7. UDPglucose 4-Epimerase (UDPG4E), EC 5.1.3.2
   UDPglucose <=> UDP-D-galactose(2-)  (cytosol)
   Genes: SKM_RS07520 or SKM_RS13665

8. UDPglucose-Hexose-1-Phosphate Uridylyltransferase (UGLT), EC 2.7.7.12
   D-galactopyranose 1-phosphate + UDPglucose <=> D-Glucose 1-phosphate + UDP-D-galactose(2-)  (cytosol)

9. UTP-Glucose-1-Phosphate Uridylyltransferase (GALU), EC 2.7.7.9
   D-Glucose 1-phosphate + H+ + UTP <=> Diphosphate + UDPglucose  (cytosol)
   Genes: SKM_RS09760 or SKM_RS14910

10. Tagatose-bisphosphate aldolase (TGBPA), EC 4.1.2.40
   D-Tagatose 1,6-biphosphate <=> Dihydroxyacetone phosphate + Glyceraldehyde 3-phosphate  (cytosol)
   Genes: SKM_RS14595 or SKM_RS14610